One subsystem of 38284.26 (emmamglass/ProbioticsAndWomensHealth), a genome-scale metabolic model of Corynebacterium accolens: 12 reactions and 18 genes.
The model file names no subsystems; reactions are grouped by the subsystem or pathway that their identifiers have in BiGG, VMH, KEGG or MetaCyc, so a group may be only a fragment of its pathway.
Gene identifiers with a prefix, such as pfla:Pflav_063000, appear to be sequence matches in KEGG and can belong to other species.

1. Complex_II, EC 1.3.5.1
   Q + Succinate ⇌ Fumarate + QH2  (cytosol)
   Genes: pfla:Pflav_063000 or ccg:CCASEI_02090 or ccj:UL81_01165 or csp:WM42_1102 or ccg:CCASEI_02095 or cfc:CFLV_01640 or cfc:CFLV_01635 or caba:SBC2_75270 or cee:CENDO_01420

2. Fumarate Hydratase, EC 4.2.1.2
   L-Malate ⇌ H2O + Fumarate  (cytosol)
   Genes: csp:WM42_0438

3. Pyruvic Carboxylase, EC 6.4.1.1
   ATP + Pyruvate + H2CO3 → ADP + Phosphate + Oxaloacetate + H+  (cytosol)
   Genes: mmic:RN08_3274 or ccj:UL81_02465

4. Citrate Synthase, EC 2.3.3.1, 2.3.3.16, 2.3.3.3
   H2O + Acetyl-CoA + Oxaloacetate → CoA + H+ + Citrate  (cytosol)
   Genes: car:cauri_0767

5. Aconitate Hydratase, EC 4.2.1.3, 4.2.1.4
   Citrate ⇌ H2O + cis-Aconitate  (cytosol)
   Genes: car:cauri_1236

6. Aconitate Hydratase, Cytoplasmic, Putative / Citrate Hydro-Lyase/Aconitase, Putative, EC 4.2.1.3
   cis-Aconitate + H2O ⇌ Isocitrate  (cytosol)
   Genes: car:cauri_1236

7. Isocitrate:Nadp+ Oxidoreductase, EC 1.1.1.42
   Isocitrate + NADP ⇌ NADPH + H+ + Oxalosuccinate  (cytosol)
   Genes: ccj:UL81_02310

8. IDH (ambiguous), EC 1.1.1.42, 4.1.1.-
   Oxalosuccinate + H+ → CO2 + 2-Oxoglutarate  (cytosol)
   Genes: ccj:UL81_02310

9. 2-Oxoglutarate Dehydrogenase E1 Component, Putative / Oxoglutarate Decarboxylase, Putative / Alpha-Ketoglutaric Dehydrogenase, Putative, EC 1.2.4.2
   2-Oxoglutarate + TPP + H+ → 3-Carboxy-1-hydroxypropyl-ThPP + CO2  (cytosol)
   Genes: cgl:NCgl1084

10. 2-oxoglutarate dehydrogenase E1 component, putative / oxoglutarate decarboxylase, putative / alpha-ketoglutaric dehydrogenase, putative, EC 1.2.4.2
   3-Carboxy-1-hydroxypropyl-ThPP + Enzyme N6-(lipoyl)lysine ⇌ TPP + S-Succinyldihydrolipoamide-E  (cytosol)
   Genes: cgl:NCgl1084

11. 2-oxoacid dehydrogenase family protein, EC 2.3.1.61
   Succinyl-CoA + Dihydrolipoamide-E ⇌ S-Succinyldihydrolipoamide-E + CoA  (cytosol)
   Genes: csx:CSING_09280

12. Malate Dehydrogenase (Nad), EC 1.1.1.299, 1.1.1.37
   NAD + L-Malate ⇌ NADH + Oxaloacetate + H+  (cytosol)
   Genes: cmin:NCTC10288_00559

Genes: pfla:Pflav_063000, ccg:CCASEI_02090, ccj:UL81_01165, csp:WM42_1102, ccg:CCASEI_02095, cfc:CFLV_01640, cfc:CFLV_01635, caba:SBC2_75270, cee:CENDO_01420, mmic:RN08_3274, ccj:UL81_02465, csx:CSING_09280, csp:WM42_0438, ccj:UL81_02310, car:cauri_1236, car:cauri_0767, cgl:NCgl1084, cmin:NCTC10288_00559

Subsystem: Citrate cycle (TCA cycle)